A KEGG organism pathway
Organism: Thalassomonas viridans (Prokaryotes > Bacteria > other Gammaproteobacteria > Thalassomonas) (part 9 of 9)
Projected from a reference pathway through KEGG orthologs, so not all of it need apply to this organism.

[Further reactions]
- Peptide <=> L-Proline. Peptide + H2O <=> L-Proline + Peptide (R00135, EC 3.4.11.5). Catalysed by proline iminopeptidase: pip (SG34_003280), pip (SG34_025885).
- 4-Hydroxy-2-oxoglutarate <=> Glyoxylate. 4-Hydroxy-2-oxoglutarate <=> Pyruvate + Glyoxylate (R00470, EC 4.1.3.42). Catalysed by 2-dehydro-3-deoxyphosphogluconate aldolase / (4S)-4-hydroxy-2-oxoglutarate aldolase: SG34_016645.
- L-Asparagine <=> L-Aspartate. L-Asparagine + H2O <=> L-Aspartate + Ammonia (R00485, EC 3.5.1.1). Catalysed by L-asparaginase: ansA (SG34_014325).
- L-Asparagine <=> L-Aspartate. ATP + L-Aspartate + L-Glutamine + H2O <=> AMP + Diphosphate + L-Asparagine + L-Glutamate (R00578, EC 6.3.5.4). Catalysed by asparagine synthase (glutamine-hydrolysing): asnB (SG34_003850), asnB (SG34_012595), asnB (SG34_033330).
- ITP <=> IDP. ITP + H2O <=> IDP + Orthophosphate (R00719, EC 3.6.1.73). Catalysed by inosine/xanthosine triphosphatase: yjjX (SG34_022370).
- ITP <=> IMP. ITP + H2O <=> IMP + Diphosphate (R00720, EC 3.6.1.66). Catalysed by XTP/dITP diphosphohydrolase: SG34_006825; nucleoside triphosphate diphosphatase: mazG.
- ITP <=> IDP. ATP + IDP <=> ADP + ITP (R00722, EC 2.7.4.6). Catalysed by nucleoside-diphosphate kinase: ndk.
- Ethanol <=> Acetaldehyde. Ethanol + NAD+ <=> Acetaldehyde + NADH + H+ (R00754, EC 1.1.1.1). Catalysed by alcohol dehydrogenase: SG34_031070; S-(hydroxymethyl)glutathione dehydrogenase / alcohol dehydrogenase: SG34_031525.
- D-Ribose <=> D-Ribose 5-phosphate. ATP + D-Ribose <=> ADP + D-Ribose 5-phosphate (R01051, EC 2.7.1.15). Catalysed by ribokinase: SG34_012195.
- ADP-ribose <=> D-Ribose 5-phosphate. ADP-ribose + H2O <=> AMP + D-Ribose 5-phosphate (R01054, EC 3.6.1.13, 3.6.1.-). Catalysed by ADP-ribose diphosphatase: SG34_023205; ADP compounds hydrolase: nudE (SG34_001445).
- 5-Methylcytosine <=> Thymine. 5-Methylcytosine + H2O <=> Thymine + Ammonia (R01411, EC 3.5.4.1). Catalysed by cytosine/creatinine deaminase: SG34_018870.
- Cob(I)alamin <=> Cobamide coenzyme. ATP + Cob(I)alamin <=> Triphosphate + Cobamide coenzyme (R01492, EC 2.5.1.17). Catalysed by cob(I)alamin adenosyltransferase: cobO.
- Deoxycytidine <=> dCMP. dCMP + H2O <=> Deoxycytidine + Orthophosphate (R01664, EC 3.1.3.5, 3.1.3.89, 3.1.3.-). Catalysed by 5'/3'-nucleotidase: surE; 5'-deoxynucleotidase: yfbR; pyrimidine 5'-nucleotidase: yjjG; 5'-nucleotidase / UDP-sugar diphosphatase: SG34_014865.
- Pyridoxal <=> Pyridoxamine. Pyridoxamine + H2O + Oxygen <=> Pyridoxal + Ammonia + Hydrogen peroxide (R01710, EC 1.4.3.5). Catalysed by pyridoxamine 5'-phosphate oxidase: pdxH.
- Pyridoxal <=> Pyridoxine. Pyridoxine + Oxygen <=> Pyridoxal + Hydrogen peroxide (R01711, EC 1.4.3.5). Catalysed by pyridoxamine 5'-phosphate oxidase: pdxH.
- (R)-S-Lactoylglutathione <=> (R)-Lactate. (R)-S-Lactoylglutathione + H2O <=> Glutathione + (R)-Lactate (R01736, EC 3.1.2.6). Catalysed by hydroxyacylglutathione hydrolase: gloB (SG34_016110), SG34_018525, SG34_030715.
- 2-Keto-D-gluconic acid <=> D-Gluconic acid. D-Gluconic acid + FAD <=> 2-Keto-D-gluconic acid + FADH2 (R01741, EC 1.1.99.3). Catalysed by gluconate 2-dehydrogenase gamma chain: SG34_001285.
- O-Acetyl-L-homoserine <=> L-Homoserine. Acetyl-CoA + L-Homoserine <=> CoA + O-Acetyl-L-homoserine (R01776, EC 2.3.1.31). Catalysed by homoserine O-succinyltransferase/O-acetyltransferase: metA.
- D-Glucosamine <=> D-Glucosamine 6-phosphate. ATP + D-Glucosamine <=> ADP + D-Glucosamine 6-phosphate (R01961, EC 2.7.1.8). Catalysed by glucosamine kinase: SG34_002365, SG34_010155.
- O-Acetyl-L-homoserine <=> L-Homocysteine. O-Acetyl-L-homoserine + Thiosulfate + Thioredoxin + H+ <=> L-Homocysteine + Sulfite + Thioredoxin disulfide + Acetate (R02026). Catalysed by cystathionine gamma-synthase: metB.
- N-Methylhistamine <=> Methylimidazole acetaldehyde. N-Methylhistamine + H2O + Oxygen <=> Methylimidazole acetaldehyde + Ammonia + Hydrogen peroxide (R04674, EC 1.4.3.4). Catalysed by monoamine oxidase: SG34_011520.
- Arachidonate <=> Phosphatidylcholine. Phosphatidylcholine + H2O <=> 1-Acyl-sn-glycero-3-phosphocholine + Arachidonate (R01317, EC 3.1.1.4). Catalysed by phospholipase A1/A2: SG34_008085.
- Nicotinamide-beta-riboside <=> Nicotinamide. Nicotinamide-beta-riboside + Orthophosphate <=> Nicotinamide + alpha-D-Ribose 1-phosphate (R02294, EC 2.4.2.1). Catalysed by purine-nucleoside phosphorylase: deoD.
- Nicotinamide-beta-riboside <=> Nicotinamide D-ribonucleotide. Nicotinamide D-ribonucleotide + H2O <=> Nicotinamide-beta-riboside + Orthophosphate (R02323, EC 3.1.3.5). Catalysed by 5'/3'-nucleotidase: surE; 5'-nucleotidase / UDP-sugar diphosphatase: SG34_014865.
- Nicotinamide D-ribonucleotide <=> NAD+. NAD+ + H2O <=> AMP + Nicotinamide D-ribonucleotide (R00103, EC 3.6.1.22, 3.6.1.9). Catalysed by NAD+ diphosphatase: nudC; nucleoside triphosphate diphosphatase: mazG.
- Nicotinamide D-ribonucleotide <=> NAD+. ATP + Nicotinamide D-ribonucleotide <=> Diphosphate + NAD+ (R00137, EC 2.7.7.18). Catalysed by nicotinate-nucleotide adenylyltransferase: nadD.
- Deoxycytidine <=> Deoxyuridine. Deoxycytidine + H2O <=> Deoxyuridine + Ammonia (R02485, EC 3.5.4.5). Catalysed by cytidine deaminase: SG34_017180.
- Deoxyuridine <=> dUMP. ATP + Deoxyuridine <=> ADP + dUMP (R02099, EC 2.7.1.21). Catalysed by thymidine kinase: SG34_017165.
- Deoxyuridine <=> dUMP. dUMP + H2O <=> Deoxyuridine + Orthophosphate (R02102, EC 3.1.3.5, 3.1.3.89, 3.1.3.-). Catalysed by 5'/3'-nucleotidase: surE; 5'-deoxynucleotidase: yfbR; pyrimidine 5'-nucleotidase: yjjG; 5'-nucleotidase / UDP-sugar diphosphatase: SG34_014865.
- Deoxyuridine <=> Uracil. Deoxyuridine + Orthophosphate <=> Uracil + 2-Deoxy-D-ribose 1-phosphate (R02484, EC 2.4.2.4, 2.4.2.1). Catalysed by thymidine phosphorylase: SG34_008650, deoA; purine-nucleoside phosphorylase: deoD.
- (R)-Lactaldehyde <=> Methylglyoxal. (R)-Lactaldehyde + NAD+ <=> Methylglyoxal + NADH + H+ (R02527, EC 1.1.1.79). Catalysed by glyoxylate/hydroxypyruvate reductase: SG34_022090.
- (R)-S-Lactoylglutathione <=> Methylglyoxal. (R)-S-Lactoylglutathione <=> Glutathione + Methylglyoxal (R02530, EC 4.4.1.5). Catalysed by lactoylglutathione lyase: SG34_008795.
- beta-D-Fructose 6-phosphate <=> alpha-D-Glucose 6-phosphate. alpha-D-Glucose 6-phosphate <=> beta-D-Fructose 6-phosphate (R02740, EC 5.3.1.9). Catalysed by glucose-6-phosphate isomerase: pgi.
- 2-Deoxy-D-ribose 1-phosphate <=> 2-Deoxy-D-ribose 5-phosphate (R02749, EC 5.4.2.7). Catalysed by phosphopentomutase: SG34_017115.
- 2-Deoxy-D-ribose 5-phosphate <=> D-Glyceraldehyde 3-phosphate. 2-Deoxy-D-ribose 5-phosphate <=> D-Glyceraldehyde 3-phosphate + Acetaldehyde (R01066, EC 4.1.2.4). Catalysed by deoxyribose-phosphate aldolase: deoC (SG34_017160).
- 2-Deoxy-D-ribose 5-phosphate <=> Deoxyribose. 2-Deoxy-D-ribose 5-phosphate + ADP <=> Deoxyribose + ATP (R02750, EC 2.7.1.15). Catalysed by ribokinase: SG34_012195.
- 3-Oxoacyl-[acyl-carrier protein] <=> (3R)-3-Hydroxyacyl-[acyl-carrier protein]. (3R)-3-Hydroxyacyl-[acyl-carrier protein] + NADP+ <=> 3-Oxoacyl-[acyl-carrier protein] + NADPH + H+ (R02767, EC 1.1.1.100). Catalysed by 3-oxoacyl-[acyl-carrier protein] reductase: SG34_008090, SG34_011715, fabG.
- (3R)-3-Hydroxyacyl-[acyl-carrier protein] <=> trans-2,3-Dehydroacyl-[acyl-carrier protein]. (3R)-3-Hydroxyacyl-[acyl-carrier protein] <=> trans-2,3-Dehydroacyl-[acyl-carrier protein] + H2O (R10208, EC 4.2.1.59). Catalysed by 3-hydroxyacyl-[acyl-carrier protein] dehydratase / trans-2-decenoyl-[acyl-carrier protein] isomerase: fabA; 3-hydroxyacyl-[acyl-carrier-protein] dehydratase: fabZ.
- UDP-N-acetylmuramoyl-L-alanine <=> UDP-N-acetylmuramoyl-L-alanyl-D-glutamate. ATP + UDP-N-acetylmuramoyl-L-alanine + D-Glutamate <=> ADP + Orthophosphate + UDP-N-acetylmuramoyl-L-alanyl-D-glutamate (R02783, EC 6.3.2.9). Catalysed by UDP-N-acetylmuramoylalanine--D-glutamate ligase: murD (SG34_003570).
- UDP-N-acetylmuramoyl-L-alanyl-gamma-D-glutamyl-L-lysine <=> UDPMurNAc(oyl-L-Ala-D-gamma-Glu-L-Lys-D-Ala-D-Ala). ATP + UDP-N-acetylmuramoyl-L-alanyl-gamma-D-glutamyl-L-lysine + D-Alanyl-D-alanine <=> ADP + Orthophosphate + UDPMurNAc(oyl-L-Ala-D-gamma-Glu-L-Lys-D-Ala-D-Ala) (R04573, EC 6.3.2.10). Catalysed by UDP-N-acetylmuramoyl-tripeptide--D-alanyl-D-alanine ligase: murF.
- UDPMurNAc(oyl-L-Ala-D-gamma-Glu-L-Lys-D-Ala-D-Ala) <=> MurAc(oyl-L-Ala-D-gamma-Glu-L-Lys-D-Ala-D-Ala)-diphospho-undecaprenol. UDPMurNAc(oyl-L-Ala-D-gamma-Glu-L-Lys-D-Ala-D-Ala) + di-trans,poly-cis-Undecaprenyl phosphate <=> UMP + MurAc(oyl-L-Ala-D-gamma-Glu-L-Lys-D-Ala-D-Ala)-diphospho-undecaprenol (R05629, EC 2.7.8.13). Catalysed by phospho-N-acetylmuramoyl-pentapeptide-transferase: mraY.
- MurAc(oyl-L-Ala-D-gamma-Glu-L-Lys-D-Ala-D-Ala)-diphospho-undecaprenol <=> Undecaprenyl-diphospho-N-acetylmuramoyl-(N-acetylglucosamine)-L-alanyl-gamma-D-glutamyl-L-lysyl-D-alanyl-D-alanine. MurAc(oyl-L-Ala-D-gamma-Glu-L-Lys-D-Ala-D-Ala)-diphospho-undecaprenol + UDP-N-acetyl-alpha-D-glucosamine <=> Undecaprenyl-diphospho-N-acetylmuramoyl-(N-acetylglucosamine)-L-alanyl-gamma-D-glutamyl-L-lysyl-D-alanyl-D-alanine + UDP (R05662, EC 2.4.1.227). Catalysed by UDP-N-acetylglucosamine--N-acetylmuramyl-(pentapeptide) pyrophosphoryl-undecaprenol N-acetylglucosamine transferase: murG.
- XTP <=> Xanthosine 5'-phosphate. XTP + H2O <=> Xanthosine 5'-phosphate + Diphosphate (R02720, EC 3.6.1.66). Catalysed by XTP/dITP diphosphohydrolase: SG34_006825.
- 5-Hydroxyindoleacetaldehyde <=> Serotonin. Serotonin + H2O + Oxygen <=> 5-Hydroxyindoleacetaldehyde + Ammonia + Hydrogen peroxide (R02908, EC 1.4.3.4). Catalysed by monoamine oxidase: SG34_011520.
- Pantetheine <=> Pantetheine 4'-phosphate. ATP + Pantetheine <=> ADP + Pantetheine 4'-phosphate (R02971, EC 2.7.1.33). Catalysed by type III pantothenate kinase: SG34_001750.
- Leukotriene B4 <=> Leukotriene A4. Leukotriene A4 + H2O <=> Leukotriene B4 (R03057, EC 3.3.2.6). Catalysed by leukotriene-A4 hydrolase: SG34_017855.
- UDP-N-acetylmuramoyl-L-alanine <=> UDP-N-acetylmuramate. ATP + UDP-N-acetylmuramate + L-Alanine <=> ADP + Orthophosphate + UDP-N-acetylmuramoyl-L-alanine (R03193, EC 6.3.2.8). Catalysed by UDP-N-acetylmuramate--alanine ligase: murC (SG34_003585).
- O-Acetyl-L-homoserine <=> L-Cystathionine. O-Acetyl-L-homoserine + L-Cysteine <=> L-Cystathionine + Acetate (R03217, EC 2.5.1.48). Catalysed by cystathionine gamma-synthase: metB.
- 4-Trimethylammoniobutanoate <=> Carnitine. 4-Trimethylammoniobutanoate + 2-Oxoglutarate + Oxygen <=> Carnitine + Succinate + CO2 (R02397, EC 1.14.11.1). Catalysed by gamma-butyrobetaine dioxygenase: SG34_003345.
- 3-Carboxy-cis,cis-muconate <=> 3,4-Dihydroxybenzoate. 3,4-Dihydroxybenzoate + Oxygen <=> 3-Carboxy-cis,cis-muconate (R01631, EC 1.13.11.3). Catalysed by protocatechuate 3,4-dioxygenase, beta subunit: SG34_019775.
- 2-Carboxy-2,5-dihydro-5-oxofuran-2-acetate <=> 2-Oxo-2,3-dihydrofuran-5-acetate. 2-Carboxy-2,5-dihydro-5-oxofuran-2-acetate <=> 2-Oxo-2,3-dihydrofuran-5-acetate + CO2 (R03470, EC 4.1.1.44). Catalysed by 4-carboxymuconolactone decarboxylase: SG34_011525, SG34_011540.
- 3'-AMP <=> Adenosine. 3'-AMP + H2O <=> Adenosine + Orthophosphate (R01562, EC 3.1.3.6). Catalysed by 5'/3'-nucleotidase: surE.
- 3'-UMP <=> Uridine. 3'-UMP + H2O <=> Uridine + Orthophosphate (R01877, EC 3.1.3.6). Catalysed by 5'/3'-nucleotidase: surE.
- Carbamate <=> Carbamoyl phosphate. ATP + Carbamate <=> ADP + Carbamoyl phosphate (R01395, EC 6.3.5.5). Catalysed by carbamoyl-phosphate synthase large subunit: carB; carbamoyl-phosphate synthase small subunit: carA.
- L-Selenocysteine <=> L-Alanine + Hydrogen selenide. L-Selenocysteine + Reduced acceptor <=> Hydrogen selenide + L-Alanine + Acceptor (R03599, EC 4.4.1.16). Catalysed by cysteine desulfurase / selenocysteine lyase: sufS (SG34_009210), SG34_022635, SG34_030950.
- Hydrogen selenide <=> Selenophosphoric acid. ATP + Hydrogen selenide + H2O <=> AMP + Selenophosphoric acid + Orthophosphate (R03595, EC 2.7.9.3). Catalysed by selenide, water dikinase: selD (SG34_020885).
- Linoleate <=> Phosphatidylcholine. Phosphatidylcholine + H2O <=> 1-Acyl-sn-glycero-3-phosphocholine + Linoleate (R07064, EC 3.1.1.4). Catalysed by phospholipase A1/A2: SG34_008085.
- Glutaminyl-tRNA <=> L-Glutamine. ATP + L-Glutamine + tRNA(Gln) <=> AMP + Diphosphate + Glutaminyl-tRNA (R03652, EC 6.1.1.18). Catalysed by glutaminyl-tRNA synthetase: glnS (SG34_009350).
- Aminoacetone <=> Methylglyoxal. Aminoacetone + H2O + Oxygen <=> Methylglyoxal + Ammonia + Hydrogen peroxide (R02529, EC 1.4.3.4). Catalysed by monoamine oxidase: SG34_011520.
- 3'-CMP <=> Cytidine. 3'-CMP + H2O <=> Cytidine + Orthophosphate (R02370, EC 3.1.3.6). Catalysed by 5'/3'-nucleotidase: surE.
- 3-Hydroxyisovaleryl-CoA <=> 3-Methylcrotonyl-CoA. 3-Hydroxyisovaleryl-CoA <=> 3-Methylcrotonyl-CoA + H2O (R04137, EC 4.2.1.17). Catalysed by 3-hydroxyacyl-CoA dehydrogenase / enoyl-CoA hydratase / 3-hydroxybutyryl-CoA epimerase: SG34_020085, fadJ; 3-hydroxyacyl-CoA dehydrogenase / enoyl-CoA hydratase / 3-hydroxybutyryl-CoA epimerase / enoyl-CoA isomerase: fadB.
- 2-Aminoethylphosphonate <=> Phosphonoacetaldehyde. 2-Aminoethylphosphonate + Pyruvate <=> Phosphonoacetaldehyde + L-Alanine (R04152, EC 2.6.1.37). Catalysed by 2-aminoethylphosphonate-pyruvate transaminase: phnW (SG34_031000).
- Globoside <=> alpha-D-Galactosyl-(1->4)-beta-D-galactosyl-(1->4)-beta-D-glucosyl-(1<->1)-ceramide. alpha-D-Galactosyl-(1->4)-beta-D-galactosyl-(1->4)-beta-D-glucosyl-(1<->1)-ceramide + N-Acetyl-D-galactosamine <=> Globoside + H2O (R04184, EC 3.2.1.52). Catalysed by hexosaminidase: SG34_010150.
- (2S,3S)-3-Hydroxy-2-methylbutanoyl-CoA <=> 2-Methylacetoacetyl-CoA. (2S,3S)-3-Hydroxy-2-methylbutanoyl-CoA + NAD+ <=> 2-Methylacetoacetyl-CoA + NADH + H+ (R04203, EC 1.1.1.35). Catalysed by 3-hydroxyacyl-CoA dehydrogenase / enoyl-CoA hydratase / 3-hydroxybutyryl-CoA epimerase: SG34_020085, fadJ; 3-hydroxyacyl-CoA dehydrogenase / enoyl-CoA hydratase / 3-hydroxybutyryl-CoA epimerase / enoyl-CoA isomerase: fadB.
- (2S,3S)-3-Hydroxy-2-methylbutanoyl-CoA <=> 2-Methylbut-2-enoyl-CoA. (2S,3S)-3-Hydroxy-2-methylbutanoyl-CoA <=> 2-Methylbut-2-enoyl-CoA + H2O (R04204, EC 4.2.1.17). Catalysed by 3-hydroxyacyl-CoA dehydrogenase / enoyl-CoA hydratase / 3-hydroxybutyryl-CoA epimerase: SG34_020085, fadJ; 3-hydroxyacyl-CoA dehydrogenase / enoyl-CoA hydratase / 3-hydroxybutyryl-CoA epimerase / enoyl-CoA isomerase: fadB.
- 2-Methylbut-2-enoyl-CoA <=> (S)-2-Methylbutanoyl-CoA. (S)-2-Methylbutanoyl-CoA + Acceptor <=> 2-Methylbut-2-enoyl-CoA + Reduced acceptor (R03172, EC 1.3.8.1, 1.3.8.7). Catalysed by butyryl-CoA dehydrogenase: SG34_004530; acyl-CoA dehydrogenase: SG34_003860, SG34_012070, SG34_030520.
- O-1-Alk-1-enyl-2-acyl-sn-glycero-3-phosphoethanolamine <=> 1-Alkenyl-2-acylglycerol. O-1-Alk-1-enyl-2-acyl-sn-glycero-3-phosphoethanolamine + H2O <=> 1-Alkenyl-2-acylglycerol + Ethanolamine phosphate (R07381, EC 3.1.4.3). Catalysed by phospholipase C: SG34_008970, SG34_020370.
- N-Acetyl-D-galactosaminyl-(N-acetylneuraminyl)-D-galactosyl-D-glucosylceramide <=> GM3. N-Acetyl-D-galactosaminyl-(N-acetylneuraminyl)-D-galactosyl-D-glucosylceramide + H2O <=> GM3 + N-Acetyl-D-galactosamine (R04586, EC 3.2.1.52). Catalysed by hexosaminidase: SG34_010150.
- 5-Hydroxykynurenamine <=> 4,6-Dihydroxyquinoline. 5-Hydroxykynurenamine + H2O + Oxygen <=> 4,6-Dihydroxyquinoline + Ammonia + Hydrogen peroxide + H2O (R04908, EC 1.4.3.4). Catalysed by monoamine oxidase: SG34_011520.
- L-Selenocysteine <=> L-Selenocystathionine. O-Phosphorylhomoserine + L-Selenocysteine <=> L-Selenocystathionine + Orthophosphate (R04944, EC 2.5.1.48). Catalysed by cystathionine gamma-synthase: metB.
- L-Selenocystathionine <=> Selenohomocysteine. L-Selenocystathionine + H2O <=> Selenohomocysteine + Ammonia + Pyruvate (R04941, EC 4.4.1.13). Catalysed by cysteine-S-conjugate beta-lyase: SG34_011320, SG34_017220; cysteine-S-conjugate beta-lyase: SG34_033525.
- Selenohomocysteine <=> L-Selenomethionine. Selenohomocysteine + 5-Methyltetrahydropteroyltri-L-glutamate <=> L-Selenomethionine + Tetrahydropteroyltri-L-glutamate (R09365, EC 2.1.1.13, 2.1.1.14). Catalysed by 5-methyltetrahydrofolate--homocysteine methyltransferase: metH; 5-methyltetrahydropteroyltriglutamate--homocysteine methyltransferase: metE.
- L-Selenomethionine <=> Methaneselenol. L-Selenomethionine + H2O <=> Methaneselenol + Ammonia + 2-Oxobutanoate (R04770, EC 4.4.1.11). Catalysed by methionine-gamma-lyase: megL, SG34_031800.
- L-Selenomethionine <=> Selenomethionyl-tRNA(Met). ATP + L-Selenomethionine + tRNA(Met) <=> AMP + Diphosphate + Selenomethionyl-tRNA(Met) (R04773, EC 6.1.1.10). Catalysed by methionyl-tRNA synthetase: metG (SG34_016955).
- L-Selenocysteine <=> L-Selenocystathionine. O-Succinyl-L-homoserine + L-Selenocysteine <=> L-Selenocystathionine + Succinate (R04946, EC 2.5.1.48). Catalysed by cystathionine gamma-synthase: metB.
- GA2 <=> Lactosylceramide. GA2 + H2O <=> Lactosylceramide + N-Acetyl-D-galactosamine (R03492, EC 3.2.1.52). Catalysed by hexosaminidase: SG34_010150.
- Guanosine 3'-phosphate <=> Guanosine. Guanosine 3'-phosphate + H2O <=> Guanosine + Orthophosphate (R02148, EC 3.1.3.6). Catalysed by 5'/3'-nucleotidase: surE.
- trans-3-Chloroallyl aldehyde <=> trans-3-Chloro-2-propene-1-ol. trans-3-Chloro-2-propene-1-ol + NAD+ <=> trans-3-Chloroallyl aldehyde + NADH + H+ (R05233, EC 1.1.1.1). Catalysed by alcohol dehydrogenase: SG34_031070; S-(hydroxymethyl)glutathione dehydrogenase / alcohol dehydrogenase: SG34_031525.
- trans-3-Chloro-2-propene-1-ol <=> trans-1,3-Dichloropropene. trans-1,3-Dichloropropene + H2O <=> trans-3-Chloro-2-propene-1-ol + Hydrochloric acid (R05367, EC 3.8.1.5). Catalysed by haloalkane dehalogenase: SG34_004245.
- cis-3-Chloroallyl aldehyde <=> cis-3-Chloro-2-propene-1-ol. cis-3-Chloro-2-propene-1-ol + NAD+ <=> cis-3-Chloroallyl aldehyde + NADH + H+ (R05234, EC 1.1.1.1). Catalysed by alcohol dehydrogenase: SG34_031070; S-(hydroxymethyl)glutathione dehydrogenase / alcohol dehydrogenase: SG34_031525.
- cis-3-Chloro-2-propene-1-ol <=> cis-1,3-Dichloropropene. cis-1,3-Dichloropropene + H2O <=> cis-3-Chloro-2-propene-1-ol + Hydrochloric acid (R05368, EC 3.8.1.5). Catalysed by haloalkane dehalogenase: SG34_004245.
- 2-Chloroethanol <=> 1,2-Dichloroethane. 1,2-Dichloroethane + H2O <=> 2-Chloroethanol + Hydrochloric acid (R05284, EC 3.8.1.5). Catalysed by haloalkane dehalogenase: SG34_004245.
- Reduced riboflavin <=> Riboflavin. Reduced riboflavin + NADP+ <=> Riboflavin + NADPH + H+ (R05707, EC 1.5.1.41). Catalysed by NAD(P)H-flavin reductase: fre.
- L-Allothreonine <=> Glycine. L-Allothreonine <=> Glycine + Acetaldehyde (R06171, EC 4.1.2.48). Catalysed by threonine aldolase: ltaE.
- 1-(1-Alkenyl)-sn-glycero-3-phosphoethanolamine <=> O-1-Alk-1-enyl-2-acyl-sn-glycero-3-phosphoethanolamine. O-1-Alk-1-enyl-2-acyl-sn-glycero-3-phosphoethanolamine + H2O <=> 1-(1-Alkenyl)-sn-glycero-3-phosphoethanolamine + Carboxylate (R07379, EC 3.1.1.4). Catalysed by phospholipase A1/A2: SG34_008085.
- Reduced riboflavin <=> Riboflavin. Reduced riboflavin + NAD+ <=> Riboflavin + NADH + H+ (R09750, EC 1.5.1.41). Catalysed by NAD(P)H-flavin reductase: fre.
- Linamarin <=> Acetone cyanohydrin. Linamarin + H2O <=> Acetone cyanohydrin + beta-D-Glucose (R10040, EC 3.2.1.21). Catalysed by beta-glucosidase: SG34_004950; beta-glucosidase: SG34_009615.
- (S)-2-Aminobutanoate <=> 2-Oxobutanoate. (S)-2-Aminobutanoate + 2-Oxoglutarate <=> 2-Oxobutanoate + L-Glutamate (R10991, EC 2.6.1.42). Catalysed by branched-chain amino acid aminotransferase: SG34_000860.
- (S)-2-Aminobutanoate <=> gamma-L-Glutamyl-L-2-aminobutyrate. ATP + L-Glutamate + (S)-2-Aminobutanoate <=> ADP + Orthophosphate + gamma-L-Glutamyl-L-2-aminobutyrate (R10993, EC 6.3.2.2). Catalysed by glutamate---cysteine ligase: SG34_006135.
- gamma-L-Glutamyl-L-2-aminobutyrate <=> Ophthalmate. ATP + gamma-L-Glutamyl-L-2-aminobutyrate + Glycine <=> ADP + Orthophosphate + Ophthalmate (R10994, EC 6.3.2.3). Catalysed by glutathione synthase: gshB.
- H. pylori KDO2-lipid IVA <=> Stearoyl-KDO2-lipid IVA. Octadecanoyl-[acyl-carrier protein] + H. pylori KDO2-lipid IVA <=> Stearoyl-KDO2-lipid IVA + Acyl-carrier protein (R12193, EC 2.3.1.-). Catalysed by Kdo2-lipid IVA lauroyltransferase/acyltransferase: lpxL.
- Acyl-[acyl-carrier protein] <=> Acyl phosphate. Acyl-[acyl-carrier protein] + Orthophosphate <=> Acyl phosphate + Acyl-carrier protein (R12240, EC 2.3.1.274). Catalysed by phosphate acyltransferase: plsX (SG34_012455).
- Daidzin <=> Daidzein. Daidzin + H2O <=> Daidzein + beta-D-Glucose (R13051, EC 3.2.1.21). Catalysed by beta-glucosidase: SG34_004950; beta-glucosidase: SG34_009615.
- D-Cysteate <=> Pyruvate. D-Cysteate + H2O <=> Pyruvate + HSO3- + Ammonia (R13759). Catalysed by L-cysteate sulfo-lyase: SG34_014005.
- Acyl-[acyl-carrier protein] + Malonyl-[acyl-carrier protein] <=> 3-Oxoacyl-[acyl-carrier protein] + CO2 + Acyl-carrier protein (R02768, EC 2.3.1.179, 2.3.1.41). Catalysed by 3-oxoacyl-[acyl-carrier-protein] synthase I: fabB, SG34_033810; 3-oxoacyl-[acyl-carrier-protein] synthase II: fabF.
- 1,3,4,6-Tetrachloro-1,4-cyclohexadiene + H2O <=> 2,4,5-Trichloro-2,5-cyclohexadiene-1-ol + Hydrochloric acid (R05369, EC 3.8.1.5). Catalysed by haloalkane dehalogenase: SG34_004245.
- 2,4,5-Trichloro-2,5-cyclohexadiene-1-ol + H2O <=> 2,5-Dichloro-2,5-cyclohexadiene-1,4-diol + Hydrochloric acid (R05370, EC 3.8.1.5). Catalysed by haloalkane dehalogenase: SG34_004245.

[Other genes on the map]
- ccoN (SG34_011110): cytochrome-c oxidase, cbb3-type subunit I [K00404; EC 7.1.1.9]
- ccoO (SG34_011105): cytochrome-c oxidase, cbb3-type subunit II [K00405]
- ccoP (SG34_011095): cytochrome-c oxidase, cbb3-type subunit III [K00406]
- SG34_011100: CcoQ/FixQ family Cbb3-type cytochrome c oxidase assembly chaperone [K00407]
- petA (SG34_004170): ubiquinol-cytochrome c reductase iron-sulfur subunit [K00411; EC 7.1.1.8]
- SG34_004175: cytochrome bc complex cytochrome b subunit [K00412]
- SG34_004180: cytochrome c1 [K00413]
- SG34_001700: fatty acid desaturase [K00507; EC 1.14.19.1]
- atpB (SG34_000065): F0F1 ATP synthase subunit A [K02108]
- atpF (SG34_000075): F0F1 ATP synthase subunit B [K02109]
- atpE (SG34_000070): F0F1 ATP synthase subunit C [K02110]
- atpA (SG34_000085): F0F1 ATP synthase subunit alpha [K02111; EC 7.1.2.2, 7.2.2.1]
- atpD (SG34_000095): F0F1 ATP synthase subunit beta [K02112; EC 7.1.2.2, 7.2.2.1]
- atpH (SG34_000080): F0F1 ATP synthase subunit delta [K02113]
- atpC (SG34_000100): F0F1 ATP synthase subunit epsilon [K02114]
- atpG (SG34_000090): F0F1 ATP synthase subunit gamma [K02115]
- SG34_001185: cytochrome c oxidase assembly protein [K02258]
- ctaD (SG34_001180): cytochrome c oxidase subunit I [K02274; EC 7.1.1.9]
- SG34_003475: cytochrome c oxidase subunit I [K02274; EC 7.1.1.9]
- coxB (SG34_001175): cytochrome c oxidase subunit II [K02275; EC 7.1.1.9]
- SG34_003470: c-type cytochrome [K02275; EC 7.1.1.9]
- SG34_001190: cytochrome c oxidase subunit 3 [K02276; EC 7.1.1.9]
- SG34_003480: cytochrome oxidase subunit III [K02276; EC 7.1.1.9]
- SG34_003485: cytochrome c oxidase subunit 3 [K02276; EC 7.1.1.9]
- SG34_020465: cytochrome c oxidase subunit 3 family protein [K02276; EC 7.1.1.9]
- SG34_003550: peptidoglycan glycosyltransferase FtsI [K03587; EC 3.4.16.4]
- SG34_020035: NAD(P)/FAD-dependent oxidoreductase [K03885; EC 1.6.5.9]
- mrcB (SG34_024865): penicillin-binding protein 1B [K05365; EC 2.4.99.28, 3.4.16.4]
- SG34_026135: penicillin-binding protein 1A [K05366; EC 2.4.99.28, 3.4.16.4]
- pbpC (SG34_004315): penicillin-binding protein 1C [K05367; EC 2.4.99.28]
- mrdA (SG34_009665): penicillin-binding protein 2 [K05515; EC 3.4.16.4]
- mrdA (SG34_021135): penicillin-binding protein 2 [K05515; EC 3.4.16.4]
- SG34_021150: serine hydrolase [K07258; EC 3.4.16.4]
- SG34_019190: SCP2 sterol-binding domain-containing protein [K24843]

The pathway described above: Metabolic pathways - Thalassomonas viridans
KEGG pathway tvd01100

[Modules complete in this genome]
- Valine/isoleucine biosynthesis, pyruvate => valine / 2-oxobutanoate => isoleucine (M00019)
- Serine biosynthesis, glycerate-3P => serine (M00020)
- Cysteine biosynthesis, serine => cysteine (M00021)
- Shikimate pathway, phosphoenolpyruvate + erythrose-4P => chorismate (M00022)
- Tryptophan biosynthesis, chorismate => tryptophan (M00023)
- Riboflavin biosynthesis, plants and bacteria, GTP => riboflavin/FMN/FAD (M00125)
- Tetrahydrofolate biosynthesis, GTP => THF (M00126)
- Histidine biosynthesis, PRPP => histidine (M00026)
- Ornithine biosynthesis, glutamate => ornithine (M00028)
- Adenine ribonucleotide biosynthesis, IMP => ADP,ATP (M00049)
- Guanine ribonucleotide biosynthesis, IMP => GDP,GTP (M00050)
- Pyrimidine ribonucleotide biosynthesis, UMP => UDP/UTP,CDP/CTP (M00052)
- Cytochrome c oxidase, cbb3-type (M00156)
- Deoxyribonucleotide biosynthesis, ADP/GDP/CDP/UDP => dATP/dGTP/dCTP/dUTP (M00053)
- Leucine degradation, leucine => acetoacetate + acetyl-CoA (M00036)
- beta-Oxidation, acyl-CoA synthesis (M00086)
- CMP-KDO biosynthesis, ribulose-5P => CMP-KDO (M00063)
- Tryptophan metabolism, tryptophan => kynurenine => 2-aminomuconate (M00038)
- Histidine degradation, histidine => N-formiminoglutamate => glutamate (M00045)
- NADH:quinone oxidoreductase, prokaryotes (M00144)
- Succinate dehydrogenase, prokaryotes (M00149)
- Citrate cycle, first carbon oxidation, oxaloacetate => 2-oxoglutarate (M00010)
- Citrate cycle, second carbon oxidation, 2-oxoglutarate => oxaloacetate (M00011)
- Glyoxylate cycle (M00012)
- Glycolysis, core module involving three-carbon compounds (M00002)
- Gluconeogenesis, oxaloacetate => fructose-6P (M00003)
- Pentose phosphate pathway (Pentose phosphate cycle) (M00004)
- PRPP biosynthesis, ribose-5P => PRPP (M00005)
- Pentose phosphate pathway, oxidative phase, glucose-6P => ribulose-5P (M00006)
- Glycolysis (Embden-Meyerhof pathway), glucose => pyruvate (M00001)
- NAD biosynthesis, aspartate => quinolinate => NAD (M00115)
- Ubiquinone biosynthesis, prokaryotes, chorismate (+ polyprenyl-PP) => ubiquinol (M00117)
- Glutathione biosynthesis, glutamate => glutathione (M00118)
- Pantothenate biosynthesis, valine/L-aspartate => pantothenate (M00119)
- Pentose phosphate pathway, non-oxidative phase, fructose-6P => ribose-5P (M00007)
- Entner-Doudoroff pathway, glucose-6P => glyceraldehyde-3P + pyruvate (M00008)
- Citrate cycle (TCA cycle, Krebs cycle) (M00009)
- Proline biosynthesis, glutamate => proline (M00015)
- Lysine biosynthesis, succinyl-DAP pathway, aspartate => lysine (M00016)
- Methionine biosynthesis, aspartate => homoserine => methionine (M00017)
- Threonine biosynthesis, aspartate => homoserine => threonine (M00018)
- Coenzyme A biosynthesis, pantothenate => CoA (M00120)
- Heme biosynthesis, plants and bacteria, glutamate => heme (M00121)
- Biotin biosynthesis, pimeloyl-ACP/CoA => biotin (M00123)
- Pyridoxal phosphate biosynthesis, erythrose-4P => pyridoxal-P (M00124)
- Assimilatory sulfate reduction, sulfate => H2S (M00176)
- Denitrification, nitrate => nitrogen (M00529)
- Cytochrome bc1 complex respiratory unit (M00151)
- Cytochrome c oxidase, prokaryotes (M00155)
- UDP-Glc biosynthesis, Glc => UDP-Glc (M00549)
- Betaine biosynthesis, choline => betaine (M00555)
- Glycine cleavage system (M00621)
- Galactose degradation, Leloir pathway, galactose => alpha-D-glucose-1P (M00632)
- UDP-Gal biosynthesis, Gal => UDP-Gal (M00554)
- Dissimilatory nitrate reduction, nitrate => ammonia (M00530)
- Isoleucine biosynthesis, threonine => 2-oxobutanoate => isoleucine (M00570)
- F-type ATPase, prokaryotes and chloroplasts (M00157)
- Phosphate acetyltransferase-acetate kinase pathway, acetyl-CoA => acetate (M00579)
- Leucine biosynthesis, 2-oxoisovalerate => 2-oxoisocaproate (M00432)
- Fatty acid biosynthesis, initiation (M00082)
- Fatty acid biosynthesis, elongation (M00083)
- Pyruvate oxidation, pyruvate => acetyl-CoA (M00307)
- beta-Oxidation (M00087)
- Phosphatidylethanolamine (PE) biosynthesis, PA => PS => PE (M00093)
- Arginine biosynthesis, ornithine => arginine (M00844)
- Siroheme biosynthesis, glutamyl-tRNA => siroheme (M00846)
- Lipoic acid biosynthesis, plants and bacteria, octanoyl-ACP => dihydrolipoyl-E2/H (M00881)
- Molybdenum cofactor biosynthesis, GTP => molybdenum cofactor (M00880)
- Proline degradation, proline => glutamate (M00970)
- Guanine ribonucleotide degradation, GMP => Urate (M00959)
- UDP-GlcNAc biosynthesis, prokaryotes, Fru-6P => UDP-GlcNAc (M00909)
- Adenine ribonucleotide degradation, AMP => Urate (M00958)
- NAD biosynthesis, tryptophan => quinolinate => NAD (M00912)
- Ubiquinone biosynthesis, O2-independent, prokaryotes, chorismate (+ polyprenyl-PP) => ubiquinol (M00989)
- UDP-MurNAc biosynthesis, Fru-6P => UDP-MurNAc (M00995)
- UDP-GlcA/GalA biosynthesis, UDP-Glc => UDP-GlcA => UDP-GalA (M00999)
- UDP-ManNAcA biosynthesis, UDP-GlcNAc => UDP-ManNAcA (M01014)
- UDP-MurNAc biosynthesis, anhMurNAc => UDP-MurNAc (M00996)
- Methylcitrate cycle (M00982)
- GDP-Man biosynthesis, Fru-6P => GDP-Man (M01000)

[Related pathways]
- Glycolysis / Gluconeogenesis; Citrate cycle (TCA cycle); Pentose phosphate pathway; Pentose and glucuronate interconversions; Fructose and mannose metabolism; Galactose metabolism; Ascorbate and aldarate metabolism; Fatty acid biosynthesis; Fatty acid degradation; Ubiquinone and other terpenoid-quinone biosynthesis; Oxidative phosphorylation; Arginine biosynthesis; Purine metabolism; Pyrimidine metabolism; Alanine, aspartate and glutamate metabolism; Glycine, serine and threonine metabolism; Monobactam biosynthesis; Cysteine and methionine metabolism; Valine, leucine and isoleucine degradation; Valine, leucine and isoleucine biosynthesis; Lysine biosynthesis; Lysine degradation; Arginine and proline metabolism; Carbapenem biosynthesis; Histidine metabolism; Tyrosine metabolism; Phenylalanine metabolism; Chlorocyclohexane and chlorobenzene degradation; Benzoate degradation; Tryptophan metabolism; Phenylalanine, tyrosine and tryptophan biosynthesis; Novobiocin biosynthesis; beta-Alanine metabolism; Taurine and hypotaurine metabolism; Phosphonate and phosphinate metabolism; Selenocompound metabolism; Cyanoamino acid metabolism; D-Amino acid metabolism; Glutathione metabolism; Starch and sucrose metabolism; Other glycan degradation; Amino sugar and nucleotide sugar metabolism; Streptomycin biosynthesis; Polyketide sugar unit biosynthesis; Acarbose and validamycin biosynthesis; Lipopolysaccharide biosynthesis; O-Antigen nucleotide sugar biosynthesis; O-Antigen repeat unit biosynthesis; Exopolysaccharide biosynthesis; Peptidoglycan biosynthesis; Teichoic acid biosynthesis; Glycerolipid metabolism; Inositol phosphate metabolism; Glycerophospholipid metabolism; Ether lipid metabolism; Arachidonic acid metabolism; alpha-Linolenic acid metabolism; Sphingolipid metabolism; Pyruvate metabolism; Xylene degradation; Chloroalkane and chloroalkene degradation; Naphthalene degradation; Aminobenzoate degradation; Glyoxylate and dicarboxylate metabolism; Nitrotoluene degradation; Propanoate metabolism; Styrene degradation; Butanoate metabolism; C5-Branched dibasic acid metabolism; One carbon pool by folate; Methane metabolism; Carbon fixation by Calvin cycle; Other carbon fixation pathways; Thiamine metabolism; Riboflavin metabolism; Vitamin B6 metabolism; Nicotinate and nicotinamide metabolism; Pantothenate and CoA biosynthesis; Biotin metabolism; Lipoic acid metabolism; Folate biosynthesis; Porphyrin metabolism; Terpenoid backbone biosynthesis; Pinene, camphor and geraniol degradation; Nitrogen metabolism; Sulfur metabolism; Caprolactam degradation; Degradation of flavonoids; Biosynthesis of various other secondary metabolites; Biosynthesis of various antibiotics; Biosynthesis of various plant secondary metabolites; Biosynthesis of unsaturated fatty acids
